halo_keggmodel_20 (Halo-GEM): Nicotinate and nicotinamide metabolism
Organism: an organism that the file does not name
22 reactions and 26 genes.

1. NAD+ phosphohydrolase, EC 3.6.1.9, 3.6.1.22
   H2O + NAD+ ⇌ AMP + Nicotinamide D-ribonucleotide  (system)
   Genes: g3778 or g0271
   Note: Included by getKEGGModelFromOrganism (using HMMs)

2. ATP:nicotinamide-nucleotide adenylyltransferase, EC 2.7.7.1, 2.7.7.18
   ATP + Nicotinamide D-ribonucleotide ⇌ NAD+ + Diphosphate  (system)
   Genes: g3558 or g3902
   Note: Included by getKEGGModelFromOrganism (using HMMs)

3. nicotinamide-D-ribonucleotide amidohydrolase, EC 3.5.1.42
   H2O + Nicotinamide D-ribonucleotide → Ammonia + Nicotinate D-ribonucleotide  (system)
   Genes: g2696
   Note: Included by getKEGGModelFromOrganism (using HMMs)

4. Deamino-NAD+ nucleotidohydrolase, EC 3.6.1.9, 3.6.1.22
   H2O + Deamino-NAD+ ⇌ AMP + Nicotinate D-ribonucleotide  (system)
   Genes: g3778 or g0271
   Note: Included by getKEGGModelFromOrganism (using HMMs)

5. ATP:nicotinamide-nucleotide adenylyltransferase, EC 2.7.7.1, 2.7.7.18
   ATP + Nicotinate D-ribonucleotide ⇌ Diphosphate + Deamino-NAD+  (system)
   Genes: g3558 or g3902
   Note: Included by getKEGGModelFromOrganism (using HMMs)

6. Deamido-NAD+:L-glutamine amido-ligase (AMP-forming), EC 6.3.5.1
   H2O + ATP + L-Glutamine + Deamino-NAD+ ⇌ NAD+ + Diphosphate + AMP + L-Glutamate  (system)
   Genes: g1290
   Note: Included by getKEGGModelFromOrganism (using HMMs)

7. nicotinate D-ribonucleotide phosphohydrolase, EC 3.1.3.5, 3.1.3.-
   H2O + Nicotinate D-ribonucleotide → Orthophosphate + Nicotinate D-ribonucleoside  (system)
   Genes: g2184 or g1000 or g0621
   Note: Included by getKEGGModelFromOrganism (using HMMs)

8. Nicotinate D-ribonucleoside:orthophosphate ribosyltransferase, EC 2.4.2.1
   Orthophosphate + Nicotinate D-ribonucleoside ⇌ H+ + Nicotinate + alpha-D-Ribose 1-phosphate  (system)
   Genes: g2888
   Note: Included by getKEGGModelFromOrganism (using HMMs)

9. N-Ribosylnicotinamide:orthophosphate ribosyltransferase, EC 2.4.2.1
   Orthophosphate + Nicotinamide-beta-riboside ⇌ Nicotinamide + alpha-D-Ribose 1-phosphate  (system)
   Genes: g2888
   Note: Included by getKEGGModelFromOrganism (using HMMs)

10. Nicotinate-nucleotide:pyrophosphate phosphoribosyltransferase (carboxylating), EC 2.4.2.19
   CO2 + Diphosphate + Nicotinate D-ribonucleotide ⇌ 5-Phospho-alpha-D-ribose 1-diphosphate + Quinolinate  (system)
   Genes: g1145
   Note: Included by getKEGGModelFromOrganism (using HMMs)

11. glycerone phosphate:iminosuccinate alkyltransferase (cyclizing), EC 2.5.1.72
   2 H2O + Orthophosphate + Quinolinate ⇌ Glycerone phosphate + Iminoaspartate  (system)
   Genes: g1172
   Note: Included by getKEGGModelFromOrganism (using HMMs)

12. L-aspartate:oxygen oxidoreductase, EC 1.4.3.16
   Oxygen + L-Aspartate ⇌ Hydrogen peroxide + Iminoaspartate  (system)
   Genes: g3240
   Note: Included by getKEGGModelFromOrganism (using HMMs)

13. nicotinamide ribonucleotide phosphohydrolase, EC 3.1.3.5, 3.1.3.-
   H2O + Nicotinamide D-ribonucleotide → Orthophosphate + Nicotinamide-beta-riboside  (system)
   Genes: g2184 or g1000 or g0621
   Note: Included by getKEGGModelFromOrganism (using HMMs)

14. ATP:NAD+ 2'-phosphotransferase, EC 2.7.1.23
   ATP + NAD+ ⇌ NADP+ + ADP  (system)
   Genes: g3337
   Note: Included by getKEGGModelFromOrganism (using HMMs)

15. NADPH:NAD+ oxidoreductase, EC 1.6.1.1, 1.6.1.2, 1.6.1.3
   NAD+ + NADPH ⇌ NADH + NADP+  (system)
   Genes: g1543 or g3588 or g1542
   Note: Included by getKEGGModelFromOrganism (using HMMs)

16. succinate-semialdehyde:NAD+ oxidoreductase, EC 1.2.1.16, 1.2.1.24
   H2O + NAD+ + Succinate semialdehyde ⇌ NADH + Succinate + H+  (system)
   Genes: g0506 or g1462 or g0084 or g0125 or g1041 or g0887 or g1600
   Note: Included by getKEGGModelFromOrganism (using HMMs)

17. succinate-semialdehyde:NADP+ oxidoreductase, EC 1.2.1.16, 1.2.1.79
   H2O + NADP+ + Succinate semialdehyde ⇌ NADPH + Succinate + H+  (system)
   Genes: g0506 or g1462 or g0084 or g0125 or g1041 or g0887 or g1600
   Note: Included by getKEGGModelFromOrganism (using HMMs)

18. R11175, EC 1.5.3.-
   Oxygen + (R,S)-Nicotine ⇌ Hydrogen peroxide + N-Methylmyosmine  (system)
   Genes: g0097 or g0099
   Note: Included by getKEGGModelFromOrganism (using HMMs)

19. R11176, EC 1.5.3.-
   H2O + N-Methylmyosmine ⇌ Pseudooxynicotine  (system)
   Note: Included by getKEGGModelFromOrganism (using HMMs). Spontaneous reaction

20. rxn07737
   2,6-Dihydroxypseudooxynicotine ⇌ H2O + 2,6-Dihydroxy-N-methylmyosmine  (system)
   Note: Included by getKEGGModelFromOrganism (using HMMs). Spontaneous reaction

21. rxn12015
   2 Oxygen + 2 2,3,6-Trihydroxypyridine ⇌ 2 Hydrogen peroxide + Blue pigment  (system)
   Note: Included by getKEGGModelFromOrganism (using HMMs). Spontaneous reaction

22. R11049, EC 1.5.3.5, 1.5.3.6
   H2O + 5-(N-Methyl-4,5-dihydro-1H-pyrrol-2-yl)pyridin-2-ol ⇌ 6-Hydroxypseudooxynicotine  (system)
   Note: Included by getKEGGModelFromOrganism (using HMMs). Spontaneous reaction

Genes: g3778, g0271, g3337, g1543, g3588, g1542, g3558, g3902, g1290, g3240, g0506, g1462, g0084, g0125, g1041, g0887, g1600, g2888, g2696, g2184, g1000, g0621, g1145, g1172, g0097, g0099